A KEGG organism pathway
Organism: Ehrlichia ruminantium Gardel (Prokaryotes > Bacteria > Alphaproteobacteria > Ehrlichia)
Derived from the reference map by orthology, which does not show that the pathway is active here.

[Reactions]
- 1-Acyl-sn-glycerol 3-phosphate => Phosphatidate. Phosphatidate + CoA <=> 1-Acyl-sn-glycerol 3-phosphate + Acyl-CoA (R02241, EC 2.3.1.51). Catalysed by 1-acyl-sn-glycerol-3-phosphate acyltransferase: plsC (ERGA_CDS_00450).
- Acyl phosphate + sn-Glycerol 3-phosphate => 1-Acyl-sn-glycerol 3-phosphate. Acyl phosphate + sn-Glycerol 3-phosphate <=> 1-Acyl-sn-glycerol 3-phosphate + Orthophosphate (R12241, EC 2.3.1.275). Catalysed by acyl phosphate:glycerol-3-phosphate acyltransferase: ERGA_CDS_00020.
- Acyl-[acyl-carrier protein] => Acyl phosphate. Acyl-[acyl-carrier protein] + Orthophosphate <=> Acyl phosphate + Acyl-carrier protein (R12240, EC 2.3.1.274). Catalysed by phosphate acyltransferase: plsX (ERGA_CDS_05930).

The pathway described above: Glycerolipid metabolism - Ehrlichia ruminantium Gardel
KEGG pathway erg00561
Class: Metabolism > Lipid metabolism
